CHCC5614 (Chrats-Melkonian/mi_cheese): Aromatic Compounds Degradation, B Ketoadipate pathway
Organism: an organism or community that the file does not name
5 reactions and 1 gene.
The model file names no subsystems; reactions are grouped by the subsystem or pathway that their identifiers have in BiGG, VMH, KEGG or MetaCyc, so a group may be only a fragment of its pathway.

- O2 + 3,4-Dihydroxybenzoate -> 2 H+ + Cis,cis-Butadiene-1,2,4-tricarboxylate in the cytosol. Protocatechuate 3 4 dioxygenase (EC 1.13.11.3), no gene assigned.
- H+ + Cis,cis-Butadiene-1,2,4-tricarboxylate -> 4-Carboxymuconolactone in the cytosol. MUCCY kt (EC 5.5.1.2), no gene assigned.
- H+ + 4-Carboxymuconolactone -> CO2 + 5-Oxo-4,5-dihydrofuran-2-acetate in the cytosol. 4CMLCL kt (EC 4.1.1.44), encoded by CHCC5614_ID_41_73.
- H2O + 5-Oxo-4,5-dihydrofuran-2-acetate -> H+ + 3-Oxoadipate in the cytosol. 3-oxoadipate enol-lactone hydrolase (EC 3.1.1.24), no gene assigned.
- Succinyl-CoA + 3-Oxoadipate -> 3-Oxoadipyl-CoA + Succinate in the cytosol. 3-oxoadipate CoA-transferase (EC 2.8.3.6), no gene assigned.